One subsystem of MGYG000308428.gff (ParkinsonLab/ChickenGIT_modeling), a genome-scale metabolic model of an organism or community that the file does not name: 9 reactions and 2 genes.

1. alpha-D-Glucose 1-phosphate 1,6-phosphomutase, EC 5.4.2.2, 2.7.5.1
   Glucose-1-phosphate <=> D-glucose-6-phosphate  (cytosol)
   Genes: MGYG000308428_8_57136_55766

2. D-glucose-6-phosphate aldose-ketose-isomerase, EC 5.3.1.9
   D-glucose-6-phosphate <=> D-fructose-6-phosphate  (cytosol)
   Genes: MGYG000308428_33_35953_34652

3. beta-D-Glucose 6-phosphate ketol-isomerase, EC 5.3.1.9
   beta-D-Glucose 6-phosphate <=> D-fructose-6-phosphate  (cytosol)
   Genes: MGYG000308428_33_35953_34652

4. alpha-D-Glucose 6-phosphate ketol-isomerase, EC 5.3.1.9
   D-glucose-6-phosphate <=> beta-D-Glucose 6-phosphate  (cytosol)
   Genes: MGYG000308428_33_35953_34652

5. alpha-D-glucose 1,6-phosphomutase, EC 5.4.2.2, 2.7.5.1
   Glucose-1-phosphate <=> beta-D-Glucose 6-phosphate  (cytosol)
   Genes: MGYG000308428_8_57136_55766

6. D-Ribose 1,5-phosphomutase, EC 5.4.2.2, 2.7.5.1
   Ribose 1-phosphate <=> ribose-5-phosphate  (cytosol)
   Genes: MGYG000308428_8_57136_55766

7. alpha-D-Hexose 1-phosphate 1,6-phosphomutase, EC 5.4.2.2, 2.7.5.1
   alpha-D-Hexose 1-phosphate <=> alpha-D-Hexose 6-phosphate  (cytosol)
   Genes: MGYG000308428_8_57136_55766

8. D-Ribose 1,5-phosphomutase, EC 5.4.2.2, 2.7.5.1
   Ribose 1-phosphate <=> alpha-D-Ribose 5-phosphate  (cytosol)
   Genes: MGYG000308428_8_57136_55766

9. alpha-D-Glucose 6-phosphate ketol-isomerase, EC 5.3.1.9
   6-O-phosphonato-alpha-D-glucopyranose <=> 6-O-phosphonato-beta-D-fructofuranose  (cytosol)
   Genes: MGYG000308428_33_35953_34652

Genes: MGYG000308428_33_35953_34652, MGYG000308428_8_57136_55766

Subsystem: sucrose degradation IV (sucrose phosphorylase)